Pathway: Bacterial secretion system - Cutibacterium acnes KPA171202
KEGG pathway pac03070
Organism: Cutibacterium acnes KPA171202 (Prokaryotes > Bacteria > Actinomycetota > Cutibacterium)
Derived from the reference map by orthology, which does not show that the pathway is active here.
Class: Environmental Information Processing > Membrane transport

Genes:
  PPA1162: translocase subunit SecD [K03072]
  PPA1163: translocase subunit SecF [K03074]
  PPA1892: putative SecE/Sec61-gamma subunit of protein translocation complex [K03073]
  PPA0819: putative SecG-like membrane spanning protein [K03075]
  PPA1835: preprotein translocase SecY subunit [K03076]
  PPA1161: translocase subunit [K03210]
  PPA2350: conserved membrane protein [K03217]
  PPA1333: preprotein translocase SecA subunit [K03070; EC 7.4.2.8]
  PPA1447: signal recognition particle receptor [K03110]
  PPA1445: signal recognition particle protein [K03106; EC 3.6.5.4]
  PPA1379: hypothetical protein [K03116]
  PPA0643: conserved protein, putative twin arginine translocation complex component [K03117]
  PPA1378: Sec-independent protein translocase protein TatC homolog [K03118]
